Peptidoglycan biosynthesis in Parahaemophilus parainfluenzae
Subsystem of 729.347 (emmamglass/PATHGENN), a genome-scale metabolic model of Parahaemophilus parainfluenzae. It holds 5 reactions and 8 genes.
The model file names no subsystems; reactions are grouped by the subsystem or pathway that their identifiers have in BiGG, VMH, KEGG or MetaCyc, so a group may be only a fragment of its pathway.
Gene identifiers with a prefix, such as thu:AC731_011185, appear to be sequence matches in KEGG and can belong to other species.

- UDP-N-acetylmuramoyl-L-alanyl-D-glutamyl-L-lysine + ATP + Ala-Ala <=> UDP-N-acetylmuramoyl-L-alanyl-D-glutamyl-L-lysyl-D-alanyl-D-alanine + ADP + Phosphate + H+ in the cytosol. Udp-N-Acetylmuramoyl-L-Alanyl-D-Glutamyl-L-Lysine:Alanyl-D-Alanine Ligase (Adp-Forming) (EC 6.3.2.10), encoded by thu:AC731_011185 or hpr:PARA_12480 or halk:CUU95_12670 or aoh:AOV_02885 or hmo:HM1_1592.
- UDPMurAc(oyl-L-Ala-D-gamma-Glu-L-Lys-D-Ala-D-Ala) + Undecaprenylphosphate <=> MurAc(oyl-L-Ala-D-gamma-Glu-L-Lys-D-Ala-D-Ala)-diphospho- undecaprenol + UMP in the cytosol. Udpmurac(Oyl-L-Ala-D-Gamma-Glu-L-Lys-D-Ala-D-Ala):Undecaprenyl-Phosphate Phospho-N-Acetylmuramoyl-Pentapeptide-Transferase (EC 2.7.8.13), encoded by hpr:PARA_12490.
- Undecaprenylphosphate + UDP-N-acetylmuramoyl-L-alanyl-D-glutamyl-6-carboxy-L-lysyl-D-alanyl- D-alanine <=> UMP + Undecaprenyl-diphospho-N-acetylmuramoyl-L-alanyl-D-glutamyl-meso-2-6-diaminopimeloyl-D-alanyl-D-alanine in the cytosol. Udp-N-Acetylmuramoyl-L-Alanyl-Gamma-D-Glutamyl-Meso-2,6-Diaminopimeloyl-D-Alanyl-D-Alanine:Undecaprenyl-Phosphate Phospho-N-Acetylmuramoyl-Pentapeptide-Transferase (EC 2.7.8.13), encoded by hpr:PARA_12490.
- Undecaprenyl-diphospho-N-acetylmuramoyl-L-alanyl-D-glutamyl-meso-2-6-diaminopimeloyl-D-alanyl-D-alanine + UDP-N-acetylglucosamine <=> Undecaprenyl-diphospho-N-acetylmuramoyl--N-acetylglucosamine-L-ala-D-glu-meso-2-6-diaminopimeloyl-D-ala-D-ala + UDP in the cytosol. Udp-N-Acetyl-D-Glucosamine:Undecaprenyl-Diphospho-N-Acetylmuramoyl-L-Alanyl-Gamma-D-Glutamyl-Meso-2,6-Diaminopimeloyl-D-Alanyl-D-Alanine 4-Beta-N-Acetylglucosaminlytransferase (EC 2.4.1.227), encoded by hpr:PARA_12520 or lxy:O159_16300.
- MurAc(oyl-L-Ala-D-gamma-Glu-L-Lys-D-Ala-D-Ala)-diphospho- undecaprenol + UDP-N-acetylglucosamine <=> Undecaprenyl-diphospho-N-acetylmuramoyl-(N-acetylglucosamine)-L-alanyl-gamma-D-glutamyl-L-lysyl-D-alanyl-D-alanine + UDP in the cytosol. Udp-N-Acetyl-D-Glucosamine:N-Acetyl-Alpha-D-Muramyl(Oyl-L-Ala-Gamma-D-Glu-L-Lys-D-Ala-D-Ala)-Diphosphoundecaprenol 4-Beta-N-Acetylglucosaminlytransferase (EC 2.4.1.227), encoded by hpr:PARA_12520 or lxy:O159_16300.